putrescine degradation I in an organism or community that the file does not name
Subsystem of GCA_001077535.2 (dienerlab/2026_strain_course), a genome-scale metabolic model of an organism or community that the file does not name. It holds 3 reactions and 4 genes.

reaction | equation | compartment | EC | gene rule | PMID
3-aminopropanal:NAD+ oxidoreductase | 2 H+ + NADH + beta-Alanine <-> H2O + NAD + 3-Aminopropanal | cytosol | 1.2.1.3 | CP011968_1_2153 or CP011968_1_2867 or CP011968_1_447 or CP011968_1_621 | -
4-aminobutanal:NAD+ 1-oxidoreductase | H2O + NAD + 4-Aminobutanal -> 2 H+ + NADH + GABA | cytosol | 1.2.1.3 | CP011968_1_2153 or CP011968_1_2867 or CP011968_1_447 or CP011968_1_621 | -
1-pyrroline dehydrogenase | 2 H2O + NAD + 1-Pyrroline -> 2 H+ + NADH + GABA | cytosol | 1.2.1.19 | CP011968_1_621 | -

Genes: CP011968_1_2153, CP011968_1_2867, CP011968_1_447, CP011968_1_621